One subsystem of Sphingomonas_melonis_Fr1_SEED_model (roschlec/phdproject), a genome-scale metabolic model of Sphingomonas melonis FR1: 13 reactions and 11 genes.
The model file names no subsystems; reactions are grouped by the subsystem or pathway that their identifiers have in BiGG, VMH, KEGG or MetaCyc, so a group may be only a fragment of its pathway.

reaction | equation | compartment | EC | gene rule | PMID
chorismate:L-glutamine aminotransferase | L-Glutamine + Chorismate ⇌ L-Glutamate + ADC | cytosol_0 | 2.6.1.85 | (fig|6666666.260993.peg.3294 or fig|6666666.260993.peg.1082) or fig|6666666.260993.peg.1082 or fig|6666666.260993.peg.3352 | -
7,8-dihydropteroate:L-glutamate ligase (ADP-forming) | ATP + L-Glutamate + Dihydropteroate → ADP + Phosphate + H+ + Dihydrofolate | cytosol_0 | 6.3.2.12, 6.3.2.17 | fig|6666666.260993.peg.2974 and fig|6666666.260993.peg.2974 | -
Tetrahydrofolate:L-glutamate gamma-ligase (ADP-forming) | ATP + L-Glutamate + Tetrahydrofolate → ADP + Phosphate + H+ + THF-L-glutamate | cytosol_0 | 6.3.2.17 | fig|6666666.260993.peg.2974 and fig|6666666.260993.peg.2974 | -
4-amino-4-deoxychorismate pyruvate-lyase | ADC → Pyruvate + H+ + ABEE | cytosol_0 | 4.1.3.38 | fig|6666666.260993.peg.3352 | -
2 amino 4 hydroxy 6 hydroxymethyl 7 8 dihydropteridine diphosphate 4 aminobenzoate 2 amino 4 hydroxydihydropteridine 6 methenyltransferase | ABEE + 2-Amino-4-hydroxy-6-hydroxymethyl-7-8-dihydropteridinediphosphate → PPi + H+ + Dihydropteroate | cytosol_0 | 2.5.1.15 | fig|6666666.260993.peg.583 | -
2 amino 4 hydroxy 6 hydroxymethyl 7 8 dihydropteridine 4 aminobenzoate 2 amino 4 hydroxydihydropteridine 6 methenyltransferase | ABEE + 6-hydroxymethyl dihydropterin ⇌ H2O + Dihydropteroate | cytosol_0 | 2.5.1.15 | fig|6666666.260993.peg.583 | -
GTP 8 9 hydrolase | H2O + GTP → Formamidopyrimidine nucleoside triphosphate | cytosol_0 | 3.5.4.16 | fig|6666666.260993.peg.3224 | -
formamidopyrimidine nucleoside triphosphate amidohydrolase | H2O + Formamidopyrimidine nucleoside triphosphate ⇌ Formate + H+ + 2,5-Diaminopyrimidine nucleoside triphosphate | cytosol_0 | 3.5.4.16 | fig|6666666.260993.peg.3224 | -
2 5 Diaminopyrimidine nucleoside triphosphate mutase | 2,5-Diaminopyrimidine nucleoside triphosphate ⇌ 2,5-Diamino-6-(5'-triphosphoryl-3',4'-trihydroxy-2'-oxopentyl)- amino-4-oxopyrimidine | cytosol_0 | 3.5.4.16 | fig|6666666.260993.peg.3224 | -
2 Amino 4 hydroxy 6 erythro 1 2 3 trihydroxypropyl dihydropteridine triphosphate hydrolase | 2,5-Diamino-6-(5'-triphosphoryl-3',4'-trihydroxy-2'-oxopentyl)- amino-4-oxopyrimidine → H2O + 7,8-Dihydroneopterin 3'-triphosphate | cytosol_0 | 3.5.4.16 | fig|6666666.260993.peg.3224 | -
2 Amino 4 hydroxy 6 erythro 1 2 3 trihydroxypropyl dihydropteridine triphosphate phosphohydrolase alkaline optimum | 3 H2O + 7,8-Dihydroneopterin 3'-triphosphate → 3 Phosphate + 3 H+ + Dihydroneopterin | cytosol_0 | 3.1.3.1 | fig|6666666.260993.peg.505 | -
2 amino 4 hydroxy 6 D erythro 1 2 3 trihydroxypropyl 7 8 dihydropteridine glycolaldehyde lyase | Dihydroneopterin ⇌ Glycolaldehyde + 6-hydroxymethyl dihydropterin | cytosol_0 | 4.1.2.25 | fig|6666666.260993.peg.2517 or fig|6666666.260993.peg.3226 or fig|6666666.260993.peg.370 | -
ATP 2 amino 4 hydroxy 6 hydroxymethyl 7 8 dihydropteridine 6 pyrophosphotransferase | ATP + 6-hydroxymethyl dihydropterin ⇌ AMP + H+ + 2-Amino-4-hydroxy-6-hydroxymethyl-7-8-dihydropteridinediphosphate | cytosol_0 | 2.7.6.3 | fig|6666666.260993.peg.3035 | -

Subsystem: Folate biosynthesis